Streptomycin biosynthesis in Mycobacterium marinum (strain ATCC BAA-535 / M)
Subsystem of Path2Models BMID000000140869, a genome-scale metabolic model of Mycobacterium marinum (strain ATCC BAA-535 / M). It holds 8 reactions and 19 genes.
The model assigns no subsystems; reactions are grouped by the KEGG pathway of their KEGG reaction, so a group may be only a fragment of its pathway. Arrows are two-way because the pipeline did not curate directions.

1. ATP:D-glucose 6-phosphotransferase, EC 2.7.1.1, 2.7.1.2
   H(+) + beta-D-glucose 6-phosphate(2-) + ADP <=> ATP + D-glucopyranose  (intracellular)
   Genes: MMAR_0987

2. 1D-myo-inositol-3-phosphate lyase (isomerizing), EC 5.5.1.4
   beta-D-glucose 6-phosphate(2-) <=> 1D-myo-inositol 3-phosphate(2-)  (intracellular)
   Genes: MMAR_0065 or MMAR_2508 or MetaCyc_GJOB_68_MONOMER or MetaCyc_GJOB_2526_MONOMER

3. 1D-myo-Inositol 3-phosphate phosphohydrolase, EC 3.1.3.25
   H2O + 1D-myo-inositol 3-phosphate(2-) <=> myo-inositol + phosphate  (intracellular)
   Genes: MMAR_2013 or MMAR_2400 or MetaCyc_GJOB_2416_MONOMER

4. dTDP-6-deoxy-L-talose:NADP+ 4-oxidoreductase, EC 1.1.1.133, 1.1.1.134
   H(+) + dTDP-4-dehydro-6-deoxy-L-mannose(2-) + NADPH <=> NADP(+) + dTDP-6-deoxy-beta-L-mannose  (intracellular)
   Genes: MMAR_1275 or MetaCyc_GJOB_1281_MONOMER

5. dTDP-4-dehydro-6-deoxy-D-glucose 3,5-epimerase, EC 5.1.3.13
   dTDP-4-dehydro-6-deoxy-L-mannose(2-) <=> dTDP-4-dehydro-6-deoxy-alpha-D-glucose  (intracellular)
   Genes: MMAR_1081 or MetaCyc_GJOB_1085_MONOMER

6. dTDPglucose 4,6-hydro-lyase, EC 4.2.1.46
   H2O + dTDP-4-dehydro-6-deoxy-alpha-D-glucose <=> dTDP-alpha-D-glucose  (intracellular)
   Genes: MMAR_1082 or MMAR_5346 or MetaCyc_GJOB_1086_MONOMER or MetaCyc_GJOB_5396_MONOMER

7. dTTP:alpha-D-glucose-1-phosphate thymidylyltransferase, EC 2.7.7.24, 2.7.7.33
   H(+) + diphosphate(3-) + dTDP-alpha-D-glucose <=> H(+) + dTTP(3-) + alpha-D-glucose 1-phosphate(2-)  (intracellular)
   Genes: MMAR_0606 or MetaCyc_GJOB_607_MONOMER

8. alpha-D-Glucose 1-phosphate 1,6-phosphomutase, EC 5.4.2.2, 5.4.2.5
   beta-D-glucose 6-phosphate(2-) <=> alpha-D-glucose 1-phosphate(2-)  (intracellular)
   Genes: MMAR_1591

Genes: MMAR_0987, MMAR_2013, MMAR_2400, MetaCyc_GJOB_2416_MONOMER, MMAR_0065, MMAR_2508, MetaCyc_GJOB_68_MONOMER, MetaCyc_GJOB_2526_MONOMER, MMAR_1275, MetaCyc_GJOB_1281_MONOMER, MMAR_1081, MetaCyc_GJOB_1085_MONOMER, MMAR_1082, MMAR_5346, MetaCyc_GJOB_1086_MONOMER, MetaCyc_GJOB_5396_MONOMER, MMAR_0606, MetaCyc_GJOB_607_MONOMER, MMAR_1591